Microbial metabolism in diverse environments - Clostridioides difficile R20291
KEGG pathway cdl01120
Organism: Clostridioides difficile R20291 (Prokaryotes > Bacteria > Clostridia > Clostridioides)
Genes are placed on KEGG's reference pathway by orthology. The organism may not use every step.
Class: Pathway map

Reductive acetyl-CoA pathway (Wood-Ljungdahl pathway) (module M00377, complete in this genome):
1. CO2 <=> CO. CO + H2O + 2 Oxidized ferredoxin <=> CO2 + 2 Reduced ferredoxin + 2 H+ (R07157, EC 1.2.7.4). Catalysed by anaerobic carbon-monoxide dehydrogenase iron sulfur subunit: CDR20291_0176; anaerobic carbon-monoxide dehydrogenase catalytic subunit: CDR20291_0175, cooS (CDR20291_0643).
2. From the substrate of step 1: CO2 <=> Formate. CO2 + Hydrogen <=> Formate (R12754, EC 1.17.98.5). Catalysed by formate dehydrogenase (hydrogenase) / hydrogen-dependent carbon dioxide reductase: fdhF (CDR20291_3179); iron hydrogenase HydA2: hydA (CDR20291_3175).
3. Formate + Tetrahydrofolate <=> 10-Formyltetrahydrofolate. Tetrahydrofolate + Formate + ATP <=> ADP + Orthophosphate + 10-Formyltetrahydrofolate (R00943, EC 6.3.4.3). Catalysed by formate--tetrahydrofolate ligase: fhs (CDR20291_0645).
4. 10-Formyltetrahydrofolate <=> 5,10-Methenyltetrahydrofolate. 5,10-Methenyltetrahydrofolate + H2O <=> 10-Formyltetrahydrofolate + H+ (R01655, EC 3.5.4.9). Catalysed by methylenetetrahydrofolate dehydrogenase (NADP+) / methenyltetrahydrofolate cyclohydrolase: folD (CDR20291_0647).
5. 5,10-Methenyltetrahydrofolate <=> 5,10-Methylenetetrahydrofolate. 5,10-Methylenetetrahydrofolate + NADP+ <=> 5,10-Methenyltetrahydrofolate + NADPH (R01220, EC 1.5.1.5). Catalysed by methylenetetrahydrofolate dehydrogenase (NADP+) / methenyltetrahydrofolate cyclohydrolase: folD.
6. 5,10-Methylenetetrahydrofolate <=> 5-Methyltetrahydrofolate. 5-Methyltetrahydrofolate + NAD+ <=> 5,10-Methylenetetrahydrofolate + NADH + H+ (R07168, EC 1.5.1.54). Catalysed by methylenetetrahydrofolate reductase (NADH): CDR20291_0649.
7. CO + 5-Methyltetrahydrofolate <=> Tetrahydrofolate + Acetyl-CoA. 5-Methyltetrahydrofolate + Co(I) corrinoid protein + H+ <=> Methyl-Co(III) corrinoid protein + Tetrahydrofolate (R02289, EC 2.1.1.258). Catalysed by 5-methyltetrahydrofolate corrinoid/iron sulfur protein methyltransferase: CDR20291_0654. Then: Acetyl-CoA + Co(I) corrinoid protein + H+ <=> CO + Methyl-Co(III) corrinoid protein + CoA (R08433, EC 2.3.1.169). Catalysed by acetyl-CoA synthase: CDR20291_0655. Alternatively: Tetrahydrofolate + Acetyl-CoA <=> 5-Methyltetrahydrofolate + CoA + CO (R10243, EC 2.1.1.258, 2.3.1.169). Catalysed by acetyl-CoA decarbonylase/synthase, CODH/ACS complex subunit delta: CDR20291_0652; acetyl-CoA decarbonylase/synthase, CODH/ACS complex subunit gamma: CDR20291_0653; acetyl-CoA synthase: CDR20291_0655; 5-methyltetrahydrofolate corrinoid/iron sulfur protein methyltransferase: CDR20291_0654.

Pentose phosphate pathway, non-oxidative phase, fructose-6P => ribose-5P (module M00007, complete in this genome):
1. D-Fructose 6-phosphate + D-Glyceraldehyde 3-phosphate <=> D-Erythrose 4-phosphate + D-Xylulose 5-phosphate (R01067, EC 2.2.1.1). Catalysed by transketolase: tkt' (CDR20291_2210), tkt (CDR20291_2211), tkt' (CDR20291_3295), tkt (CDR20291_3296).
2. D-Erythrose 4-phosphate + D-Fructose 6-phosphate <=> Sedoheptulose 7-phosphate + D-Glyceraldehyde 3-phosphate. Sedoheptulose 7-phosphate + D-Glyceraldehyde 3-phosphate <=> D-Erythrose 4-phosphate + D-Fructose 6-phosphate (R08575, EC 2.2.1.2). Catalysed by transaldolase: tal1 (CDR20291_2218).
3. Sedoheptulose 7-phosphate + D-Glyceraldehyde 3-phosphate <=> D-Ribose 5-phosphate + D-Xylulose 5-phosphate (R01641, EC 2.2.1.1). Catalysed by transketolase: tkt', tkt.
4. D-Xylulose 5-phosphate <=> D-Ribulose 5-phosphate. D-Ribulose 5-phosphate <=> D-Xylulose 5-phosphate (R01529, EC 5.1.3.1). Catalysed by ribulose-phosphate 3-epimerase: rpe (CDR20291_2208), CDR20291_2461.
5. D-Ribulose 5-phosphate <=> D-Ribose 5-phosphate. D-Ribose 5-phosphate <=> D-Ribulose 5-phosphate (R01056, EC 5.3.1.6). Catalysed by ribose 5-phosphate isomerase B: rpiB1 (CDR20291_2209), rpiB2 (CDR20291_3316).

Phosphate acetyltransferase-acetate kinase pathway, acetyl-CoA => acetate (module M00579, complete in this genome):
1. Acetyl-CoA <=> Acetyl phosphate. Acetyl-CoA + Orthophosphate <=> CoA + Acetyl phosphate (R00230, EC 2.3.1.8). Catalysed by putative phosphotransacetylase: CDR20291_2571.
2. Acetyl phosphate <=> Acetate. ATP + Acetate <=> ADP + Acetyl phosphate (R00315, EC 2.7.2.1). Catalysed by acetate kinase: ackA (CDR20291_1012).

Reductive pentose phosphate cycle (Calvin cycle) (module M00165, partly present):
1. CO2 + D-Ribulose 1,5-bisphosphate <=> 3-Phospho-D-glycerate. Reaction R00024. No gene is listed for this step.
2. 3-Phospho-D-glycerate <=> 3-Phospho-D-glyceroyl phosphate. ATP + 3-Phospho-D-glycerate <=> ADP + 3-Phospho-D-glyceroyl phosphate (R01512, EC 2.7.2.3). Catalysed by phosphoglycerate kinase: pgK (CDR20291_3029).
3. 3-Phospho-D-glyceroyl phosphate <=> D-Glyceraldehyde 3-phosphate. D-Glyceraldehyde 3-phosphate + Orthophosphate + NAD+ <=> 3-Phospho-D-glyceroyl phosphate + NADH + H+ (R01061, EC 1.2.1.12, 1.2.1.59). Catalysed by glyceraldehyde 3-phosphate dehydrogenase (phosphorylating): gapB (CDR20291_3030); glyceraldehyde-3-phosphate dehydrogenase (NAD(P)+) (phosphorylating): gapA (CDR20291_1662). Alternatively: D-Glyceraldehyde 3-phosphate + Orthophosphate + NADP+ <=> 3-Phospho-D-glyceroyl phosphate + NADPH + H+ (R01063, EC 1.2.1.59). Catalysed by glyceraldehyde-3-phosphate dehydrogenase (NAD(P)+) (phosphorylating): gapA.
4. D-Glyceraldehyde 3-phosphate <=> Glycerone phosphate (R01015, EC 5.3.1.1). Catalysed by triosephosphate isomerase (TIM): tpi (CDR20291_3028).
5. D-Glyceraldehyde 3-phosphate + Glycerone phosphate <=> D-Fructose 1,6-bisphosphate. D-Fructose 1,6-bisphosphate <=> Glycerone phosphate + D-Glyceraldehyde 3-phosphate (R01068, EC 4.1.2.13). Catalysed by fructose-bisphosphate aldolase, class II: fba (CDR20291_0374), CDR20291_2979.
6. D-Fructose 1,6-bisphosphate <=> D-Fructose 6-phosphate. D-Fructose 1,6-bisphosphate + H2O <=> D-Fructose 6-phosphate + Orthophosphate (R00762, EC 3.1.3.11). Catalysed by fructose-1,6-bisphosphatase III: fbp (CDR20291_1029).
7. D-Fructose 6-phosphate + D-Glyceraldehyde 3-phosphate <=> D-Erythrose 4-phosphate + D-Xylulose 5-phosphate. Reaction R01067 (tkt', tkt), as in step 1 of module M00007.
8. D-Erythrose 4-phosphate + Glycerone phosphate <=> Sedoheptulose 1,7-bisphosphate. Sedoheptulose 1,7-bisphosphate <=> Glycerone phosphate + D-Erythrose 4-phosphate (R01829, EC 4.1.2.13). Catalysed by fructose-bisphosphate aldolase, class II: fba, CDR20291_2979.
9. From the product of step 7: D-Erythrose 4-phosphate + D-Fructose 6-phosphate <=> Sedoheptulose 7-phosphate + D-Glyceraldehyde 3-phosphate. Reaction R08575 (tal1), as in step 2 of module M00007.
10. From the product of step 8: Sedoheptulose 1,7-bisphosphate <=> Sedoheptulose 7-phosphate. Reaction R01845. No gene is listed for this step.
11. Sedoheptulose 7-phosphate + D-Glyceraldehyde 3-phosphate <=> D-Ribose 5-phosphate + D-Xylulose 5-phosphate. Reaction R01641 (tkt', tkt), as in step 3 of module M00007.
12. D-Ribose 5-phosphate <=> D-Ribulose 5-phosphate. Reaction R01056 (rpiB1, rpiB2), as in step 5 of module M00007.
13. From the product of step 11: D-Xylulose 5-phosphate <=> D-Ribulose 5-phosphate. Reaction R01529 (rpe, CDR20291_2461), as in step 4 of module M00007.
14. D-Ribulose 5-phosphate <=> D-Ribulose 1,5-bisphosphate. Reaction R01523. No gene is listed for this step.

Reductive citrate cycle (Arnon-Buchanan cycle) (module M00173, partly present):
1. Acetyl-CoA <=> Pyruvate. 2 Reduced ferredoxin + Acetyl-CoA + CO2 + 2 H+ <=> 2 Oxidized ferredoxin + Pyruvate + CoA (R01196, EC 1.2.7.1, 1.2.7.11). Catalysed by 2-oxoglutarate/2-oxoacid ferredoxin oxidoreductase subunit alpha: CDR20291_0115, CDR20291_2105, CDR20291_2320; 2-oxoglutarate/2-oxoacid ferredoxin oxidoreductase subunit beta: CDR20291_0116, CDR20291_2104, CDR20291_2319; pyruvate-ferredoxin/flavodoxin oxidoreductase: nifJ (CDR20291_2570). Alternatively: Pyruvate + CoA + Oxidized flavodoxin <=> Acetyl-CoA + CO2 + Reduced flavodoxin (R10866, EC 1.2.8.1). Catalysed by pyruvate-ferredoxin/flavodoxin oxidoreductase: nifJ.
2. Pyruvate <=> Phosphoenolpyruvate. ATP + Pyruvate + Orthophosphate <=> AMP + Phosphoenolpyruvate + Diphosphate (R00206, EC 2.7.9.1). Catalysed by pyruvate, orthophosphate dikinase: ppdK (CDR20291_2301).
3. Phosphoenolpyruvate <=> Oxaloacetate. Reaction R00345. No gene is listed for this step.
* Alternative to steps 2-3: Pyruvate <=> Oxaloacetate. ATP + Pyruvate + HCO3- <=> ADP + Orthophosphate + Oxaloacetate (R00344, EC 6.4.1.1). Catalysed by pyruvate carboxylase: pyc (CDR20291_0010).
4. Oxaloacetate <=> (S)-Malate. Reaction R00342. No gene is listed for this step.
5. (S)-Malate <=> Fumarate. (S)-Malate <=> Fumarate + H2O (R01082, EC 4.2.1.2). Catalysed by fumarate hydratase subunit alpha: fumA (CDR20291_0856); fumarate hydratase subunit beta: fumB (CDR20291_0857).
6. Fumarate <=> Succinate. Reaction R02164 or R00402. No gene is listed for this step.
7. Succinate <=> Succinyl-CoA. Reaction R00405. No gene is listed for this step.
8. Succinyl-CoA <=> 2-Oxoglutarate. 2 Reduced ferredoxin + Succinyl-CoA + CO2 + 2 H+ <=> 2 Oxidized ferredoxin + 2-Oxoglutarate + CoA (R01197, EC 1.2.7.11, 1.2.7.3). Catalysed by 2-oxoglutarate/2-oxoacid ferredoxin oxidoreductase subunit alpha: CDR20291_0115, CDR20291_2105, CDR20291_2320; 2-oxoglutarate/2-oxoacid ferredoxin oxidoreductase subunit beta: CDR20291_0116, CDR20291_2104, CDR20291_2319; 2-oxoglutarate ferredoxin oxidoreductase subunit delta: CDR20291_0114, CDR20291_2106, CDR20291_2321; 2-oxoglutarate ferredoxin oxidoreductase subunit gamma: CDR20291_0117, CDR20291_2103, CDR20291_2318.
9. 2-Oxoglutarate <=> Isocitrate. Reaction R00267. No gene is listed for this step.
10. Isocitrate <=> cis-Aconitate. Isocitrate <=> cis-Aconitate + H2O (R01900, EC 4.2.1.3). Catalysed by aconitate hydratase A / 2-methylisocitrate dehydratase: CDR20291_0763.
11. cis-Aconitate <=> Citrate. Citrate <=> cis-Aconitate + H2O (R01325, EC 4.2.1.3). Catalysed by aconitate hydratase A / 2-methylisocitrate dehydratase: CDR20291_0763.
12. Citrate <=> (3S)-Citryl-CoA. Reaction R01322. No gene is listed for this step.
13. (3S)-Citryl-CoA <=> Oxaloacetate + Acetyl-CoA. Reaction R00354. No gene is listed for this step.

Pentose phosphate pathway (Pentose phosphate cycle) (module M00004, partly present):
1. beta-D-Glucose 6-phosphate <=> D-Glucono-1,5-lactone 6-phosphate. Reaction R02736 or R10907. No gene is listed for this step.
2. D-Glucono-1,5-lactone 6-phosphate <=> 6-Phospho-D-gluconate. Reaction R02035. No gene is listed for this step.
3. 6-Phospho-D-gluconate <=> D-Ribulose 5-phosphate. Reaction R01528 or R10221. No gene is listed for this step.
4. D-Ribulose 5-phosphate <=> D-Xylulose 5-phosphate. Reaction R01529 (rpe, CDR20291_2461), as in step 4 of module M00007.
5. From the product of step 3: D-Ribulose 5-phosphate <=> D-Ribose 5-phosphate. Reaction R01056 (rpiB1, rpiB2), as in step 5 of module M00007.
6. D-Ribose 5-phosphate + D-Xylulose 5-phosphate <=> Sedoheptulose 7-phosphate + D-Glyceraldehyde 3-phosphate. Reaction R01641 (tkt', tkt), as in step 3 of module M00007.
7. Sedoheptulose 7-phosphate + D-Glyceraldehyde 3-phosphate <=> D-Erythrose 4-phosphate + D-Fructose 6-phosphate. Reaction R08575 (tal1), as in step 2 of module M00007.
8. D-Erythrose 4-phosphate + D-Xylulose 5-phosphate <=> D-Fructose 6-phosphate + D-Glyceraldehyde 3-phosphate. Reaction R01067 (tkt', tkt), as in step 1 of module M00007.
9. D-Fructose 6-phosphate <=> alpha-D-Glucose 6-phosphate. alpha-D-Glucose 6-phosphate <=> D-Fructose 6-phosphate (R13199, EC 5.3.1.9). Catalysed by glucose-6-phosphate isomerase: pgi (CDR20291_3146).
10. alpha-D-Glucose 6-phosphate <=> beta-D-Glucose 6-phosphate (R02739, EC 5.3.1.9). Catalysed by glucose-6-phosphate isomerase: pgi.

Semi-phosphorylative Entner-Doudoroff pathway, gluconate => glycerate-3P (module M00308, partly present):
1. D-Gluconic acid <=> 2-Dehydro-3-deoxy-D-gluconate. Reaction R01538. No gene is listed for this step.
2. 2-Dehydro-3-deoxy-D-gluconate <=> 2-Dehydro-3-deoxy-6-phospho-D-gluconate. ATP + 2-Dehydro-3-deoxy-D-gluconate <=> ADP + 2-Dehydro-3-deoxy-6-phospho-D-gluconate (R01541, EC 2.7.1.45). Catalysed by 2-dehydro-3-deoxygluconokinase: CDR20291_3499.
3. 2-Dehydro-3-deoxy-6-phospho-D-gluconate <=> D-Glyceraldehyde 3-phosphate + Pyruvate (R05605, EC 4.1.2.14). Catalysed by 2-dehydro-3-deoxyphosphogluconate aldolase / (4S)-4-hydroxy-2-oxoglutarate aldolase: kdgA (CDR20291_3487).
4. D-Glyceraldehyde 3-phosphate <=> 3-Phospho-D-glyceroyl phosphate. Reaction R01061 (gapB, gapA), as in step 3 of module M00165. Alternatively: Reaction R01063 (gapA), as in step 3 of module M00165.
5. 3-Phospho-D-glyceroyl phosphate <=> 3-Phospho-D-glycerate. Reaction R01512 (pgK), as in step 2 of module M00165.

Further reactions:
* Acetyl-CoA <=> Malonyl-CoA. ATP + Acetyl-CoA + HCO3- <=> ADP + Orthophosphate + Malonyl-CoA (R00742, EC 6.4.1.2). Catalysed by acetyl-CoA carboxylase, biotin carboxylase subunit: accC (CDR20291_1861); acetyl-CoA carboxylase carboxyl transferase subunit alpha: accA (CDR20291_1859); acetyl-CoA carboxylase carboxyl transferase subunit beta: accD (CDR20291_1860); acetyl-CoA carboxylase biotin carboxyl carrier protein: accB (CDR20291_1862).
* Propenoyl-CoA <=> Propanoyl-CoA. Propanoyl-CoA + NADP+ <=> Propenoyl-CoA + NADPH + H+ (R00919, EC 1.3.1.-). Catalysed by acrylyl-CoA reductase (NADPH): CDR20291_2734.
* 4-Hydroxybutyryl-CoA <=> Crotonoyl-CoA. 4-Hydroxybutyryl-CoA <=> Crotonoyl-CoA + H2O (R10782, EC 4.2.1.120). Catalysed by 4-hydroxybutyryl-CoA dehydratase / vinylacetyl-CoA-Delta-isomerase: abfD (CDR20291_2230).
* Acetoacetyl-CoA <=> Acetyl-CoA. 2 Acetyl-CoA <=> CoA + Acetoacetyl-CoA (R00238, EC 2.3.1.9). Catalysed by acetyl-CoA C-acetyltransferase: thlA1 (CDR20291_0915), thlA2 (CDR20291_2564), CDR20291_2805.
* Acetaldehyde <=> Acetyl-CoA. Acetaldehyde + CoA + NAD+ <=> Acetyl-CoA + NADH + H+ (R00228, EC 1.2.1.10). Catalysed by acetaldehyde dehydrogenase (acetylating): CDR20291_1838; acetaldehyde dehydrogenase / alcohol dehydrogenase: adhE (CDR20291_0339), adhE (CDR20291_2800).
* 2-Oxoglutarate <=> L-Glutamate. L-Glutamate + NADP+ + H2O <=> 2-Oxoglutarate + Ammonia + NADPH + H+ (R00248, EC 1.4.1.13). Catalysed by glutamate synthase (NADPH) small chain: aspB (CDR20291_1386).
* L-Lysine <=> D-Lysine (R00460, EC 5.1.1.10). Catalysed by amino-acid racemase: racX (CDR20291_1941), CDR20291_2154.
* Glycine <=> L-Serine. 5,10-Methylenetetrahydrofolate + Glycine + H2O <=> Tetrahydrofolate + L-Serine (R00945, EC 2.1.2.1). Catalysed by glycine hydroxymethyltransferase: glyA (CDR20291_2615), glyA (CDR20291_2725).
* D-Glycerate <=> 2-Phospho-D-glycerate. D-Glycerate + ATP <=> 2-Phospho-D-glycerate + ADP (R08572, EC 2.7.1.165). Catalysed by glycerate 2-kinase: garK (CDR20291_2923).
* 2-Phospho-D-glycerate <=> Phosphoenolpyruvate. 2-Phospho-D-glycerate <=> Phosphoenolpyruvate + H2O (R00658, EC 4.2.1.11). Catalysed by enolase 1/2/3: eno (CDR20291_3026).
* (3S)-3-Hydroxyadipyl-CoA <=> 3-Oxoadipyl-CoA. (3S)-3-Hydroxyadipyl-CoA + NAD+ <=> 3-Oxoadipyl-CoA + NADH + H+ (R06941, EC 1.1.1.157). Catalysed by 3-hydroxybutyryl-CoA dehydrogenase: hbd (CDR20291_0914).
* CO2 <=> Formylmethanofuran. Formylmethanofuran + 2 Oxidized ferredoxin + H2O <=> Methanofuran + 2 Reduced ferredoxin + CO2 + 2 H+ (R03015, EC 1.2.7.12). Catalysed by formylmethanofuran dehydrogenase subunit E: CDR20291_0172.
* Acetyl-CoA <=> 5-Methyl-5,6,7,8-tetrahydromethanopterin. Acetyl-CoA + 5,6,7,8-Tetrahydromethanopterin <=> CoA + 5-Methyl-5,6,7,8-tetrahydromethanopterin + CO (R09096). Catalysed by acetyl-CoA decarbonylase/synthase, CODH/ACS complex subunit delta: CDR20291_0652; acetyl-CoA decarbonylase/synthase, CODH/ACS complex subunit gamma: CDR20291_0653.
* L-Aspartate <=> 4-Phospho-L-aspartate. ATP + L-Aspartate <=> ADP + 4-Phospho-L-aspartate (R00480, EC 2.7.2.4). Catalysed by aspartate kinase: dapG (CDR20291_1163), lysC (CDR20291_1961).
* 4-Phospho-L-aspartate <=> L-Aspartate 4-semialdehyde. L-Aspartate 4-semialdehyde + Orthophosphate + NADP+ <=> 4-Phospho-L-aspartate + NADPH + H+ (R02291, EC 1.2.1.11). Catalysed by aspartate-semialdehyde dehydrogenase: asd (CDR20291_3084).
* Ascorbate <=> L-Ascorbate 6-phosphate. Protein N(pi)-phospho-L-histidine + Ascorbate <=> Protein histidine + L-Ascorbate 6-phosphate (R07671, EC 2.7.1.194). Catalysed by ascorbate PTS system EIIB component: CDR20291_3491; ascorbate PTS system EIIC component: CDR20291_3490.
* L-Ribulose 5-phosphate <=> D-Xylulose 5-phosphate (R05850, EC 5.1.3.4). Catalysed by L-ribulose-5-phosphate 4-epimerase: CDR20291_0034, araD (CDR20291_2176).
* D-Altronate <=> 2-Dehydro-3-deoxy-D-gluconate. D-Altronate <=> 2-Dehydro-3-deoxy-D-gluconate + H2O (R01540, EC 4.2.1.7). Catalysed by altronate dehydratase small subunit: uxaA' (CDR20291_2767), CDR20291_2839; altronate dehydratase large subunit: uxaA (CDR20291_2768), CDR20291_2838.
* D-Fructose 6-phosphate <=> D-Fructose 1,6-bisphosphate. ATP + D-Fructose 6-phosphate <=> ADP + D-Fructose 1,6-bisphosphate (R00756, EC 2.7.1.11). Catalysed by 6-phosphofructokinase 1: pfkA (CDR20291_3217); ATP-dependent phosphofructokinase / diphosphate-dependent phosphofructokinase: CDR20291_2948.
* Sulfite <=> Hydrogen sulfide. Hydrogen sulfide + 3 NADP+ + 3 H2O <=> Sulfite + 3 NADPH + 3 H+ (R00858, EC 1.8.1.2). Catalysed by anaerobic sulfite reductase subunit C: asrC (CDR20291_2130); anaerobic sulfite reductase subunit A: asrA (CDR20291_2132); anaerobic sulfite reductase subunit B: asrB (CDR20291_2131).
* CO <=> Acetyl-CoA. Acetyl-CoA + Tetrahydrosarcinapterin <=> CoA + 5-Methyl-H4SPT + CO (R10219). Catalysed by acetyl-CoA decarbonylase/synthase, CODH/ACS complex subunit delta: CDR20291_0652; acetyl-CoA decarbonylase/synthase, CODH/ACS complex subunit gamma: CDR20291_0653.
* Nitrite <=> Ammonia. Ammonia + 2 H2O + 6 Oxidized ferredoxin <=> Nitrite + 6 Reduced ferredoxin + 6 H+ (R00790, EC 1.7.7.1). Catalysed by ferredoxin-nitrite reductase: CDR20291_2323.
* (Z)-But-2-ene-1,2,3-tricarboxylate <=> (2S,3R)-3-Hydroxybutane-1,2,3-tricarboxylate. (2S,3R)-3-Hydroxybutane-1,2,3-tricarboxylate <=> (Z)-But-2-ene-1,2,3-tricarboxylate + H2O (R04425, EC 4.2.1.99). Catalysed by aconitate hydratase A / 2-methylisocitrate dehydratase: CDR20291_0763.
* Acetaldehyde <=> Acetate. Acetaldehyde + NAD+ + H2O <=> Acetate + NADH + H+ (R00710, EC 1.2.1.3). Catalysed by aldehyde dehydrogenase (NAD+): aldH (CDR20291_2113).
* Acetate <=> Acetyl-CoA. ATP + Acetate + CoA <=> ADP + Acetyl-CoA + Orthophosphate (R00229, EC 6.2.1.13). Catalysed by acetate---CoA ligase (ADP-forming): CDR20291_2102.
* Propanoyl-CoA <=> Propenoyl-CoA. Propanoyl-CoA + NAD+ <=> Propenoyl-CoA + NADH + H+ (R10161, EC 1.3.1.95). Catalysed by acrylyl-CoA reductase (NADH): CDR20291_0734.
* Succinate <=> Succinyl-CoA. Succinyl-CoA + Acetate <=> Acetyl-CoA + Succinate (R10343, EC 2.8.3.18). Catalysed by succinyl-CoA:acetate CoA-transferase: cat1 (CDR20291_2232).
* Pyruvate <=> Phosphoenolpyruvate. ATP + Pyruvate <=> ADP + Phosphoenolpyruvate (R00200, EC 2.7.1.40). Catalysed by pyruvate kinase: pykF (CDR20291_3216).
* Pyruvate <=> Acetyl-CoA. Pyruvate + CoA + NAD+ <=> Acetyl-CoA + CO2 + NADH + H+ (R00209, EC 1.2.1.104). Catalysed by dihydrolipoyl dehydrogenase: acoL (CDR20291_0028), CDR20291_0650; pyruvate dehydrogenase E2 component (dihydrolipoyllysine-residue acetyltransferase): acoC (CDR20291_0027).
* Pyruvate <=> Acetyl-CoA. Acetyl-CoA + Formate <=> CoA + Pyruvate (R00212, EC 2.3.1.54). Catalysed by formate C-acetyltransferase: plfB (CDR20291_0687).
* (S)-3-Hydroxybutanoyl-CoA <=> Acetoacetyl-CoA. (S)-3-Hydroxybutanoyl-CoA + NADP+ <=> Acetoacetyl-CoA + NADPH + H+ (R01976, EC 1.1.1.157). Catalysed by 3-hydroxybutyryl-CoA dehydrogenase: hbd.
* L-Glutamate <=> L-Glutamine. 2 L-Glutamate + NADP+ <=> L-Glutamine + 2-Oxoglutarate + NADPH + H+ (R00114, EC 1.4.1.13). Catalysed by glutamate synthase (NADPH) small chain: aspB.
* L-Glutamate <=> 2-Oxoglutarate. L-Glutamate + NAD+ + H2O <=> 2-Oxoglutarate + Ammonia + NADH + H+ (R00243, EC 1.4.1.2). Catalysed by glutamate dehydrogenase: gluD (CDR20291_0180).
* 2-Oxoglutarate <=> Succinyl-CoA. 2-Oxoglutarate + CoA + NAD+ <=> Succinyl-CoA + CO2 + NADH + H+ (R08549, EC 1.2.1.105). Catalysed by dihydrolipoyl dehydrogenase: acoL, CDR20291_0650.
* 4-Aminobutanoate <=> Succinate semialdehyde. 4-Aminobutanoate + 2-Oxoglutarate <=> Succinate semialdehyde + L-Glutamate (R01648, EC 2.6.1.19). Catalysed by 4-aminobutyrate aminotransferase: gabT (CDR20291_2064).
* 5-Aminolevulinate <=> Porphobilinogen. 2 5-Aminolevulinate <=> Porphobilinogen + 2 H2O (R00036, EC 4.2.1.24). Catalysed by porphobilinogen synthase: hemB (CDR20291_3241).
* Porphobilinogen <=> Hydroxymethylbilane. 4 Porphobilinogen + H2O <=> Hydroxymethylbilane + 4 Ammonia (R00084, EC 2.5.1.61). Catalysed by hydroxymethylbilane synthase: hemC (CDR20291_3243).
* Hydroxymethylbilane <=> Uroporphyrinogen III. Hydroxymethylbilane <=> Uroporphyrinogen III + H2O (R03165, EC 4.2.1.75). Catalysed by uroporphyrinogen III methyltransferase / synthase: hemD (CDR20291_3242).
* Uroporphyrinogen III <=> Precorrin 2. 2 S-Adenosyl-L-methionine + Uroporphyrinogen III <=> 2 S-Adenosyl-L-homocysteine + Precorrin 2 (R03194, EC 2.1.1.107). Catalysed by uroporphyrinogen III methyltransferase / synthase: hemD.
* Isocitrate <=> 2-Oxoglutarate. Isocitrate + NAD+ <=> 2-Oxoglutarate + CO2 + NADH + H+ (R00709, EC 1.1.1.41). Catalysed by isocitrate dehydrogenase (NAD+): CDR20291_0764.
* 3-Phospho-D-glycerate <=> 3-Phosphonooxypyruvate. 3-Phospho-D-glycerate + NAD+ <=> 3-Phosphonooxypyruvate + NADH + H+ (R01513, EC 1.1.1.95). Catalysed by D-3-phosphoglycerate dehydrogenase / 2-oxoglutarate reductase: serA (CDR20291_0848).
* D-Glyceraldehyde 3-phosphate <=> 3-Phospho-D-glycerate. D-Glyceraldehyde 3-phosphate + NADP+ + H2O <=> 3-Phospho-D-glycerate + NADPH + H+ (R01058, EC 1.2.1.9). Catalysed by glyceraldehyde-3-phosphate dehydrogenase (NADP+): gapN (CDR20291_0507).
* Glycerone phosphate <=> Methylglyoxal. Glycerone phosphate <=> Methylglyoxal + Orthophosphate (R01016, EC 4.2.3.3). Catalysed by methylglyoxal synthase: mgsA (CDR20291_0990).
* D-Fructose 6-phosphate <=> D-Fructose 1,6-bisphosphate. Diphosphate + D-Fructose 6-phosphate <=> Orthophosphate + D-Fructose 1,6-bisphosphate (R00764, EC 2.7.1.90). Catalysed by ATP-dependent phosphofructokinase / diphosphate-dependent phosphofructokinase: CDR20291_2948.
* D-Ribose 5-phosphate <=> 5-Phospho-alpha-D-ribose 1-diphosphate. ATP + D-Ribose 5-phosphate <=> AMP + 5-Phospho-alpha-D-ribose 1-diphosphate (R01049, EC 2.7.6.1). Catalysed by ribose-phosphate pyrophosphokinase: prs (CDR20291_3351).
* L-Serine <=> O-Acetyl-L-serine. L-Serine + Acetyl-CoA <=> O-Acetyl-L-serine + CoA (R00586, EC 2.3.1.30). Catalysed by serine O-acetyltransferase: cysA (CDR20291_1493).
* Hydrogen sulfide + O-Acetyl-L-serine <=> Acetate + L-Cysteine. O-Acetyl-L-serine + Hydrogen sulfide <=> L-Cysteine + Acetate (R00897, EC 2.5.1.47). Catalysed by cysteine synthase: cysM (CDR20291_1492), cysK (CDR20291_1562).
* L-Serine <=> 5,10-Methylenetetrahydromethanopterin. L-Serine + 5,6,7,8-Tetrahydromethanopterin <=> 5,10-Methylenetetrahydromethanopterin + Glycine + H2O (R09099, EC 2.1.2.1). Catalysed by glycine hydroxymethyltransferase: glyA.
* 2-Phospho-D-glycerate <=> 3-Phospho-D-glycerate (R01518, EC 5.4.2.12). Catalysed by 2,3-bisphosphoglycerate-independent phosphoglycerate mutase: gpmI (CDR20291_3027).
* alpha-D-Glucose 6-phosphate <=> beta-D-Fructose 6-phosphate (R02740, EC 5.3.1.9). Catalysed by glucose-6-phosphate isomerase: pgi.
* Formylmethanofuran <=> Formate. Formylmethanofuran + H2O <=> Formate + Methanofuran (R08060, EC 1.2.7.12). Catalysed by formylmethanofuran dehydrogenase subunit E: CDR20291_0172.
* Methylamine <=> N-Methyl-L-glutamate. Methylamine + L-Glutamate <=> Ammonia + N-Methyl-L-glutamate (R01586, EC 2.1.1.21). Catalysed by methylamine---glutamate N-methyltransferase subunit C: CDR20291_0758.
* L-Aspartate 4-semialdehyde <=> (2S,4S)-4-Hydroxy-2,3,4,5-tetrahydrodipicolinate. L-Aspartate 4-semialdehyde + Pyruvate <=> (2S,4S)-4-Hydroxy-2,3,4,5-tetrahydrodipicolinate + H2O (R10147, EC 4.3.3.7). Catalysed by 4-hydroxy-tetrahydrodipicolinate synthase: dapA1 (CDR20291_3083), dapA2 (CDR20291_3085), CDR20291_3488.
* Ammonia <=> L-Glutamine. ATP + L-Glutamate + Ammonia <=> ADP + Orthophosphate + L-Glutamine (R00253, EC 6.3.1.2). Catalysed by glutamine synthetase: glnA (CDR20291_1185).
* Allantoate <=> (S)-Ureidoglycine. Allantoate + H2O <=> (S)-Ureidoglycine + Ammonia + CO2 (R02423, EC 3.5.3.9). Catalysed by allantoate deiminase: CDR20291_1940.
* 3'-Phosphoadenylyl sulfate <=> Adenylyl sulfate. 3'-Phosphoadenylyl sulfate + H2O <=> Adenylyl sulfate + Orthophosphate (R00508, EC 3.1.3.7). Catalysed by bifunctional oligoribonuclease and PAP phosphatase NrnA: CDR20291_1153.
* Hydrogen sulfide <=> Sulfite. Sulfite + 3 NADH + 3 H+ <=> Hydrogen sulfide + 3 NAD+ + 3 H2O (R10146). Catalysed by anaerobic sulfite reductase subunit C: asrC; anaerobic sulfite reductase subunit A: asrA; anaerobic sulfite reductase subunit B: asrB.
* Hydrogen sulfide <=> Sulfur. Hydrogen sulfide + NAD+ <=> Sulfur + NADH + H+ (R10419, EC 1.8.1.18). Catalysed by CoA-dependent NAD(P)H sulfur oxidoreductase: nox (CDR20291_2427).
* Hydrogen sulfide <=> Sulfur. Hydrogen sulfide + NADP+ <=> Sulfur + NADPH + H+ (R10438, EC 1.8.1.18). Catalysed by CoA-dependent NAD(P)H sulfur oxidoreductase: nox.
* Thiosulfate <=> Sulfite. Thiosulfate + Cyanide ion <=> Sulfite + Thiocyanate (R01931, EC 2.8.1.1). Catalysed by thiosulfate/3-mercaptopyruvate sulfurtransferase: sseA (CDR20291_1384).
* D-Glucose 1-phosphate <=> UDP-glucose. UTP + D-Glucose 1-phosphate <=> Diphosphate + UDP-glucose (R00289, EC 2.7.7.9). Catalysed by UTP--glucose-1-phosphate uridylyltransferase: gtaB (CDR20291_2603), gtaB (CDR20291_3325).
* UDP-glucose <=> UDP-glucuronate. UDP-glucose + H2O + 2 NAD+ <=> UDP-glucuronate + 2 NADH + 2 H+ (R00286, EC 1.1.1.22). Catalysed by UDPglucose 6-dehydrogenase: rkpK (CDR20291_2659).
* O-Phospho-L-serine <=> L-Serine. O-Phospho-L-serine + H2O <=> L-Serine + Orthophosphate (R00582, EC 3.1.3.3). Catalysed by phosphoserine phosphatase: CDR20291_1709.
* (R)-Lactate <=> Pyruvate. (R)-Lactate + NAD+ <=> Pyruvate + NADH + H+ (R00704, EC 1.1.1.28). Catalysed by D-lactate dehydrogenase: ldhA (CDR20291_0365).
* Ethanol <=> Acetaldehyde. Ethanol + NAD+ <=> Acetaldehyde + NADH + H+ (R00754, EC 1.1.1.1). Catalysed by acetaldehyde dehydrogenase / alcohol dehydrogenase: adhE.
* D-Fructose 1-phosphate <=> Glycerone phosphate. D-Fructose 1-phosphate <=> Glycerone phosphate + D-Glyceraldehyde (R02568, EC 4.1.2.13). Catalysed by fructose-bisphosphate aldolase, class II: fba, CDR20291_2979.
* beta-D-Glucose <=> beta-D-Glucose 6-phosphate. ATP + beta-D-Glucose <=> ADP + beta-D-Glucose 6-phosphate (R01600, EC 2.7.1.2). Catalysed by glucokinase: glcK (CDR20291_2352).
* alpha-D-Glucose <=> alpha-D-Glucose 6-phosphate. ATP + alpha-D-Glucose <=> ADP + alpha-D-Glucose 6-phosphate (R01786, EC 2.7.1.2). Catalysed by glucokinase: glcK.
* D-Glucose 1-phosphate <=> alpha-D-Glucose 6-phosphate (R00959, EC 5.4.2.2). Catalysed by phosphoglucomutase: pgm1 (CDR20291_1474), pgm2 (CDR20291_2668).
* Butanal <=> Butanoyl-CoA. Butanal + CoA + NAD+ <=> Butanoyl-CoA + NADH + H+ (R01172, EC 1.2.1.10). Catalysed by acetaldehyde dehydrogenase (acetylating): CDR20291_1838; acetaldehyde dehydrogenase / alcohol dehydrogenase: adhE.
* Butanoyl-CoA <=> Crotonoyl-CoA. Butanoyl-CoA + FAD <=> FADH2 + Crotonoyl-CoA (R01175, EC 1.3.8.1). Catalysed by butyryl-CoA dehydrogenase: bcd2 (CDR20291_0910).
* L-Homoserine <=> O-Phospho-L-homoserine. ATP + L-Homoserine <=> ADP + O-Phospho-L-homoserine (R01771, EC 2.7.1.39). Catalysed by homoserine kinase: thrB (CDR20291_2026).
* O-Phospho-L-homoserine <=> L-Threonine. O-Phospho-L-homoserine + H2O <=> L-Threonine + Orthophosphate (R01466, EC 4.2.3.1). Catalysed by threonine synthase: thrC (CDR20291_2025).
* L-Threonine <=> Glycine. L-Threonine <=> Glycine + Acetaldehyde (R00751, EC 4.1.2.48). Catalysed by threonine aldolase: ltaE (CDR20291_2478).
* L-Homoserine <=> L-Aspartate 4-semialdehyde. L-Homoserine + NAD+ <=> L-Aspartate 4-semialdehyde + NADH + H+ (R01773, EC 1.1.1.3). Catalysed by homoserine dehydrogenase: hom1 (CDR20291_1003), hom2 (CDR20291_1477).
* L-Homoserine <=> L-Aspartate 4-semialdehyde. L-Homoserine + NADP+ <=> L-Aspartate 4-semialdehyde + NADPH + H+ (R01775, EC 1.1.1.3). Catalysed by homoserine dehydrogenase: hom1, hom2.
* L-Homoserine <=> O-Succinyl-L-homoserine. Succinyl-CoA + L-Homoserine <=> CoA + O-Succinyl-L-homoserine (R01777, EC 2.3.1.46). Catalysed by homoserine O-succinyltransferase/O-acetyltransferase: metA (CDR20291_1720).
* (S)-Lactate <=> Pyruvate. (S)-Lactate + NAD+ <=> Pyruvate + NADH + H+ (R00703, EC 1.1.1.27). Catalysed by L-lactate dehydrogenase: ldh (CDR20291_2070).
* N-Succinyl-LL-2,6-diaminoheptanedioate <=> LL-2,6-Diaminoheptanedioate. N-Succinyl-LL-2,6-diaminoheptanedioate + H2O <=> Succinate + LL-2,6-Diaminoheptanedioate (R02734, EC 3.5.1.18). Catalysed by succinyl-diaminopimelate desuccinylase: CDR20291_0139, CDR20291_0294, CDR20291_1895.
* LL-2,6-Diaminoheptanedioate <=> meso-2,6-Diaminoheptanedioate (R02735, EC 5.1.1.7). Catalysed by diaminopimelate epimerase: dapF (CDR20291_2477).
* meso-2,6-Diaminoheptanedioate <=> L-Lysine. meso-2,6-Diaminoheptanedioate <=> L-Lysine + CO2 (R00451, EC 4.1.1.20). Catalysed by diaminopimelate decarboxylase: CDR20291_1703, lysA (CDR20291_1960).
* L-Fuculose 1-phosphate <=> (S)-Lactaldehyde + Glycerone phosphate. L-Fuculose 1-phosphate <=> Glycerone phosphate + (S)-Lactaldehyde (R02262, EC 4.1.2.17). Catalysed by L-fuculose-phosphate aldolase: CDR20291_2175.
* D-Fructose <=> D-Fructose 1-phosphate. Protein N(pi)-phospho-L-histidine + D-Fructose <=> Protein histidine + D-Fructose 1-phosphate (R03232, EC 2.7.1.202). Catalysed by fructose PTS system EIIA component: CDR20291_0207, CDR20291_2381, CDR20291_2452, CDR20291_2851, CDR20291_2976; fructose PTS system EIIB component: CDR20291_2453, CDR20291_2850; fructose PTS system EIIBC or EIIC component: CDR20291_2167, CDR20291_2454, CDR20291_2849, CDR20291_2978.
* D-Allose 6-phosphate <=> D-Allulose 6-phosphate (R09030, EC 5.3.1.6). Catalysed by ribose 5-phosphate isomerase B: rpiB1, rpiB2.
* 3-Hydroxy-3-(4-methylpent-3-en-1-yl)glutaryl-CoA <=> 7-Methyl-3-oxo-6-octenoyl-CoA. 3-Hydroxy-3-(4-methylpent-3-en-1-yl)glutaryl-CoA <=> 7-Methyl-3-oxo-6-octenoyl-CoA + Acetate (R08090, EC 4.1.3.4). Catalysed by hydroxymethylglutaryl-CoA lyase: CDR20291_0728.
* 2-Aminoethylphosphonate <=> Phosphonoacetaldehyde. 2-Aminoethylphosphonate + Pyruvate <=> Phosphonoacetaldehyde + L-Alanine (R04152, EC 2.6.1.37). Catalysed by 2-aminoethylphosphonate-pyruvate transaminase: CDR20291_0668, CDR20291_2740.
* 2,3,4,5-Tetrahydrodipicolinate <=> (2S,4S)-4-Hydroxy-2,3,4,5-tetrahydrodipicolinate. 2,3,4,5-Tetrahydrodipicolinate + NAD+ + H2O <=> (2S,4S)-4-Hydroxy-2,3,4,5-tetrahydrodipicolinate + NADH + H+ (R04198, EC 1.17.1.8). Catalysed by 4-hydroxy-tetrahydrodipicolinate reductase: dapB1 (CDR20291_3086), dapB2 (CDR20291_3089).
* 2,3,4,5-Tetrahydrodipicolinate <=> (2S,4S)-4-Hydroxy-2,3,4,5-tetrahydrodipicolinate. 2,3,4,5-Tetrahydrodipicolinate + NADP+ + H2O <=> (2S,4S)-4-Hydroxy-2,3,4,5-tetrahydrodipicolinate + NADPH + H+ (R04199, EC 1.17.1.8). Catalysed by 4-hydroxy-tetrahydrodipicolinate reductase: dapB1, dapB2.
* 2,3,4,5-Tetrahydrodipicolinate <=> N-Succinyl-2-L-amino-6-oxoheptanedioate. Succinyl-CoA + 2,3,4,5-Tetrahydrodipicolinate + H2O <=> CoA + N-Succinyl-2-L-amino-6-oxoheptanedioate (R04365, EC 2.3.1.117). Catalysed by 2,3,4,5-tetrahydropyridine-2,6-dicarboxylate N-succinyltransferase: dapD (CDR20291_3087).
* N-Succinyl-LL-2,6-diaminoheptanedioate <=> N-Succinyl-2-L-amino-6-oxoheptanedioate. N-Succinyl-LL-2,6-diaminoheptanedioate + 2-Oxoglutarate <=> N-Succinyl-2-L-amino-6-oxoheptanedioate + L-Glutamate (R04475, EC 2.6.1.17). Catalysed by acetylornithine/N-succinyldiaminopimelate aminotransferase: argM (CDR20291_1944).
* Chloroacetaldehyde <=> Chloroacetic acid. Chloroacetaldehyde + NAD+ + H2O <=> Chloroacetic acid + NADH + H+ (R05286, EC 1.2.1.3). Catalysed by aldehyde dehydrogenase (NAD+): aldH.
* Chloroacetic acid <=> Glycolate. Chloroacetic acid + H2O <=> Glycolate + Hydrochloric acid (R05287, EC 3.8.1.2). Catalysed by 2-haloacid dehalogenase: CDR20291_1632.
* trans-3-Chloro-2-propene-1-ol <=> trans-3-Chloroallyl aldehyde. trans-3-Chloro-2-propene-1-ol + NAD+ <=> trans-3-Chloroallyl aldehyde + NADH + H+ (R05233, EC 1.1.1.1). Catalysed by acetaldehyde dehydrogenase / alcohol dehydrogenase: adhE.
* trans-3-Chloroallyl aldehyde <=> trans-3-Chloroacrylic acid. trans-3-Chloroallyl aldehyde + H2O <=> trans-3-Chloroacrylic acid + 2 H+ (R05237, EC 1.2.1.3). Catalysed by aldehyde dehydrogenase (NAD+): aldH.
* cis-3-Chloro-2-propene-1-ol <=> cis-3-Chloroallyl aldehyde. cis-3-Chloro-2-propene-1-ol + NAD+ <=> cis-3-Chloroallyl aldehyde + NADH + H+ (R05234, EC 1.1.1.1). Catalysed by acetaldehyde dehydrogenase / alcohol dehydrogenase: adhE.
* cis-3-Chloroallyl aldehyde <=> cis-3-Chloroacrylic acid. cis-3-Chloroallyl aldehyde + H2O <=> cis-3-Chloroacrylic acid + 2 H+ (R05238, EC 1.2.1.3). Catalysed by aldehyde dehydrogenase (NAD+): aldH.
* 1-Hydroxymethylnaphthalene <=> 1-Naphthaldehyde. 1-Hydroxymethylnaphthalene + NAD+ <=> 1-Naphthaldehyde + NADH + H+ (R06917, EC 1.1.1.1). Catalysed by acetaldehyde dehydrogenase / alcohol dehydrogenase: adhE.
* (2-Naphthyl)methanol <=> 2-Naphthaldehyde. (2-Naphthyl)methanol + NAD+ <=> 2-Naphthaldehyde + NADH + H+ (R06927, EC 1.1.1.1). Catalysed by acetaldehyde dehydrogenase / alcohol dehydrogenase: adhE.
* Phenylacetonitrile <=> Phenylacetic acid. Phenylacetonitrile + 2 H2O <=> Phenylacetic acid + Ammonia (R07855, EC 3.5.5.1). Catalysed by nitrilase: CDR20291_2733.
* 3-Hydroxy-5-oxohexanoate <=> 3-Hydroxy-5-oxohexanoyl-CoA. 3-Hydroxy-5-oxohexanoate + Acetyl-CoA <=> 3-Hydroxy-5-oxohexanoyl-CoA + Acetate (R07832, EC 2.8.3.8). Catalysed by acetate CoA/acetoacetate CoA-transferase alpha subunit: ctfA (CDR20291_2565); acetate CoA/acetoacetate CoA-transferase beta subunit: ctfB (CDR20291_2566).
* Benzonitrile <=> Benzoate. Benzonitrile + 2 H2O <=> Benzoate + Ammonia (R05591, EC 3.5.5.1). Catalysed by nitrilase: CDR20291_2733.
* 2,4-Diamino-6-nitrotoluene <=> 2,4-Diamino-6-hydroxylaminotoluene (R08034, EC 1.2.7.4). Catalysed by anaerobic carbon-monoxide dehydrogenase iron sulfur subunit: CDR20291_0176; anaerobic carbon-monoxide dehydrogenase catalytic subunit: CDR20291_0175, cooS.
* scyllo-Inositol <=> 2,4,6/3,5-Pentahydroxycyclohexanone. scyllo-Inositol + NADP+ <=> 2,4,6/3,5-Pentahydroxycyclohexanone + NADPH + H+ (R09954, EC 1.1.1.-). Catalysed by scyllo-inositol 2-dehydrogenase (NADP+): CDR20291_2746.
* 2-Amino-2-deoxy-D-gluconate <=> D-Glucosaminate-6-phosphate. 2-Amino-2-deoxy-D-gluconate + Protein N(pi)-phospho-L-histidine <=> D-Glucosaminate-6-phosphate + Protein histidine (R10407, EC 2.7.1.203). Catalysed by D-glucosaminate PTS system EIIA component: CDR20291_0289; D-glucosaminate PTS system EIIB component: CDR20291_0290, CDR20291_0435; D-glucosaminate PTS system EIIC component: CDR20291_0291; D-glucosaminate PTS system EIID component: CDR20291_0292.

Modules complete in this genome:
* Reductive acetyl-CoA pathway (Wood-Ljungdahl pathway) (M00377)
* Pentose phosphate pathway, non-oxidative phase, fructose-6P => ribose-5P (M00007)
* Phosphate acetyltransferase-acetate kinase pathway, acetyl-CoA => acetate (M00579)
* Sulfur reduction, sulfur => sulfide (M00986)

Related pathways:
* Glycolysis / Gluconeogenesis; Citrate cycle (TCA cycle); Pentose phosphate pathway; Fructose and mannose metabolism; Ascorbate and aldarate metabolism; Purine metabolism; Glycine, serine and threonine metabolism; Lysine biosynthesis; Lysine degradation; Tyrosine metabolism; Phenylalanine metabolism; Benzoate degradation; Phosphonate and phosphinate metabolism; Inositol phosphate metabolism; Pyruvate metabolism; Chloroalkane and chloroalkene degradation; Naphthalene degradation; Aminobenzoate degradation; Glyoxylate and dicarboxylate metabolism; Methane metabolism; Carbon fixation by Calvin cycle; Other carbon fixation pathways; Vitamin B6 metabolism; Nicotinate and nicotinamide metabolism; Nitrogen metabolism; Sulfur metabolism
